One subsystem of 4_gapfilling_aucome (AuReMe/MeneVal), a genome-scale metabolic model of an organism or community that the file does not name: 3 reactions and 5 genes.

reaction | equation | compartment | EC | gene rule | PMID
4-aminobutyrate aminotransferase | 4-aminobutanoate + 2-oxoglutarate ⇌ succinate semialdehyde + L-glutamate | cytosol | - | c3210 | -
Putative glutamate dehydrogenase | NAD(P)+ + H2O + L-glutamate ⇌ NAD(P)H + 2-oxoglutarate + ammonium + H+ | cytosol | - | (c0018) or (c2162) | -
Glutamate decarboxylase beta | H+ + L-glutamate → CO2 + 4-aminobutanoate | cytosol | - | (c4328 and c1922) or (c1922) or (c4328) | -

Genes: c3210, c0018, c2162, c4328, c1922

Subsystem: GABA shunt